One subsystem of iPC815 (BioModels BIOMD0000001082), a genome-scale metabolic model of an unnamed organism: 10 reactions and 8 genes.
The model assigns no subsystems; reactions are grouped by the KEGG pathway of their KEGG reaction, so a group may be only a fragment of its pathway.

- D-Erythrose 4-phosphate + H2O + NAD+ <=> 4-Phospho-D-erythronate + 2 H+ + NADH in the cytosol. Erythrose 4-phosphate dehydrogenase (EC 1.2.1.72), encoded by epd.
- 4-Phospho-D-erythronate + NAD+ <=> H+ + NADH + 2-Oxo-3-hydroxy-4-phosphobutanoate in the cytosol. Erythronate 4-phosphate (4per) dehydrogenase (EC 1.1.1.290), encoded by pdxB.
- L-Glutamate + 2-Oxo-3-hydroxy-4-phosphobutanoate <=> 2-Oxoglutarate + O-Phospho-4-hydroxy-L-threonine in the cytosol. O-Phospho-4-hydroxy-L-threonine:2-oxoglutarate aminotransferase (EC 2.6.1.52), encoded by serC.
- H2O + O-Phospho-4-hydroxy-L-threonine => 4-Hydroxy-L-threonine + Phosphate in the cytosol. 4-Hydroxy-L-threonine synthase (EC 4.2.3.1), encoded by thrC.
- ATP + Pyridoxamine => ADP + H+ + Pyridoxamine 5'-phosphate in the cytosol. Pyridoxamine kinase (EC 2.7.1.35), encoded by pdxY.
- H2O + O2 + Pyridoxamine 5'-phosphate => Hydrogen peroxide + Ammonium + Pyridoxal 5'-phosphate in the cytosol. Pyridoxamine 5'-phosphate oxidase (EC 1.4.3.5), encoded by pdxH.
- D-Alanine + Pyridoxal 5'-phosphate => Pyridoxamine 5'-phosphate + Pyruvate in the cytosol. D-alanine transaminase, encoded by ltaA or glyA.
- ATP + Pyridoxal => ADP + H+ + Pyridoxal 5'-phosphate in the cytosol. Pyridoxal kinase (EC 2.7.1.35), encoded by pdxY.
- ATP + Pyridoxine => ADP + H+ + Pyridoxine 5'-phosphate in the cytosol. Pyridoxine kinase (EC 2.7.1.35), encoded by pdxY.
- O2 + Pyridoxine 5'-phosphate => Hydrogen peroxide + Pyridoxal 5'-phosphate in the cytosol. Pyridoxine 5'-phosphate oxidase (EC 1.4.3.5), encoded by pdxH.

Genes: thrC, ltaA, glyA, epd, serC, pdxH, pdxB, pdxY

Subsystem: Vitamin B6 metabolism